Valine, leucine and isoleucine biosynthesis in Listeria fleischmannii 1991
Subsystem of 1430899.3 (emmamglass/ProbioticsAndWomensHealth), a genome-scale metabolic model of Listeria fleischmannii 1991. It holds 17 reactions and 9 genes.
The model file names no subsystems; reactions are grouped by the subsystem or pathway that their identifiers have in BiGG, VMH, KEGG or MetaCyc, so a group may be only a fragment of its pathway.
Identifiers like lwi:UE46_06565 are KEGG genes, often of other species, which seem to stand in for this genome's matching genes.

1. (2R,3S)-3-isopropylmalate:NAD+ oxidoreductase (rxn37956_c), EC 1.1.1.85
   3-Isopropylmalate + NAD ⇌ 2-isopropyl-3-oxosuccinate + NADH + H+  (cytosol)
   Genes: lwi:UE46_06565

2. Dihydroxy-Acid Dehydratase (rxn27818_c), EC 4.2.1.9
   2,3-Dihydroxy-3-methylvalerate → 3MOP + H2O  (cytosol)
   Genes: lgz:NCTC10812_00846

3. L-Isoleucine:NAD+ oxidoreductase(deaminating) (rxn01573_c), EC 1.4.1.9
   L-Isoleucine + H2O + NAD ⇌ 3MOP + NADH + NH3 + H+  (cytosol)
   Genes: macr:BHM04_03210

4. Isopropylmalate Isomerase (rxn33015_c), EC 4.2.1.33
   3-Isopropylmalate ⇌ 2-Isopropylmaleate + H2O  (cytosol)
   Genes: lia:JL58_10560 or liv:LIV_1970

5. Isopropylmalate Isomerase (rxn27543_c), EC 4.2.1.33
   2-Isopropylmalate ⇌ H2O + 2-Isopropylmaleate  (cytosol)
   Genes: lia:JL58_10560 or liv:LIV_1970

6. (R)-2-Methylmalate Hydro-Lyase (rxn32196_c), EC 4.2.1.35
   D-Citramalate ⇌ H2O + Citraconate  (cytosol)
   Genes: lia:JL58_10560 or liv:LIV_1970

7. 2-methylmaleate hydratase (rxn33387_c)
   Citraconate + H2O ⇌ D-erythro-3-Methylmalate  (cytosol)
   Genes: lia:JL58_10560 or liv:LIV_1970

8. (2R,3S)-3-methylmalate:NAD+ oxidoreductase (rxn32091_c), EC 1.1.1.85
   D-erythro-3-Methylmalate + NAD → NADH + CO2 + 2-Oxobutyrate  (cytosol)
   Genes: lwi:UE46_06565

9. Acetolactate Synthase (rxn27667_c), EC 2.2.1.6
   Pyruvate + H+ + 2-Oxobutyrate ⇌ CO2 + 2-Aceto-2-hydroxybutanoate  (cytosol)
   Genes: lsg:lse_1966 or lmo:lmo1985

10. (S)-2-Aceto-2-hydroxybutanoate:NADP+ oxidoreductase (isomerizing) (rxn32798_c), EC 1.1.1.86, 5.4.99.3
   2-Aceto-2-hydroxybutanoate ⇌ (R)-3-Hydroxy-3-methyl-2-oxopentanoate  (cytosol)
   Genes: lmf:LMOf2365_2009

11. (R)-2,3-Dihydroxy-3-methylpentanoate:NADP+ oxidoreductase (rxn31982_c), EC 1.1.1.86
   NADP + 2,3-Dihydroxy-3-methylvalerate ⇌ NADPH + H+ + (R)-3-Hydroxy-3-methyl-2-oxopentanoate  (cytosol)
   Genes: lmf:LMOf2365_2009

12. (S)-2-acetolactate pyruvate-lyase (carboxylating) (rxn30334_c), EC 2.2.1.6, 4.1.3.18
   2 Pyruvate + H+ → CO2 + (2S)-2-hydroxy-2-methyl-3-oxobutanoate  (cytosol)
   Genes: lsg:lse_1966 or lmo:lmo1985

13. (R)-2,3-Dihydroxy-3-methylbutanoate:NADP+ oxidoreductase (isomerizing) (rxn35351_c), EC 1.1.1.86
   NADPH + H+ + (2S)-2-hydroxy-2-methyl-3-oxobutanoate ⇌ NADP + (2R)-2,3-dihydroxy-3-methylbutanoate  (cytosol)
   Genes: lmf:LMOf2365_2009

14. (R)-2,3-Dihydroxy-3-methylbutanoate hydro-lyase (rxn35527_c), EC 4.2.1.9
   (2R)-2,3-dihydroxy-3-methylbutanoate → 3-Methyl-2-oxobutanoate + H2O  (cytosol)
   Genes: lgz:NCTC10812_00846

15. 2-Isopropylmalate Synthase (rxn30151_c), EC 2.3.3.13, 4.1.3.12
   H2O + Acetyl-CoA + 3-Methyl-2-oxobutanoate → CoA + H+ + 2-Isopropylmalate  (cytosol)
   Genes: lmf:LMOf2365_2010

16. (S)-2-Acetolactate methylmutase (rxn32500_c), EC 1.1.1.86, 5.4.99.3
   (2S)-2-hydroxy-2-methyl-3-oxobutanoate ⇌ 2-Oxo-3-hydroxyisovalerate  (cytosol)
   Genes: lmf:LMOf2365_2009

17. (R)-2,3-Dihydroxy-3-methylbutanoate:NADP+ oxidoreductase (rxn31783_c), EC 1.1.1.86
   NADP + 2,3-Dihydroxy-isovalerate ⇌ NADPH + H+ + 2-Oxo-3-hydroxyisovalerate  (cytosol)
   Genes: lmf:LMOf2365_2009